AGORA2 Escherichia coli 99 0816, a genome-scale metabolic model of Escherichia coli 99 0816: subsystems with one or two reactions

Polycyclic aromatic hydrocarbon degradation
- 1-Hydroxy-2-naphthoate + 2 H+ + NADH + O2 => 1,2-Naphthalenediol + CO2 + H2O + NAD+ in the cytosol. Salicylate hydroxylase (EC 1.14.13.1), encoded by WP_000170147.1.
- H+ + NADH + O2 + Salicylic acid, o-Hydroxybenzoic acid => Catechol + CO2 + H2O + NAD+ in the cytosol. salicylate,NADH:oxygen oxidoreductase (1-hydroxylating, decarboxylating) (EC 1.14.13.1), encoded by WP_000170147.1.

Zeatin biosynthesis
- ATP + Dimethylallyl diphosphate + H+ <=> Isopentenyladenosine-5-triphosphate + Diphosphate in the cytosol. 2-Isopentenyl-diphosphate:ATP delta2-isopentenyltransferase, encoded by WP_000764731.1 or BC70_RS06320.
- ADP + Dimethylallyl diphosphate + H+ <=> Isopnetenyladenosine-5-diphosphate + Diphosphate in the cytosol. 2-Isopentenyl-diphosphate:ADP delta2-isopentenyltransferase, encoded by WP_000764731.1 or BC70_RS06320.

Toluene degradation
- (Hydroxymethylphenyl)succinyl-CoA + NAD+ <=> Benzoylsuccinyl-CoA + H+ + NADH in the cytosol. (3S)-3-Hydroxyacyl-CoA:NAD+ oxidoreductase, encoded by BC70_RS10180 or BC70_RS02920.
- 4-Methylmuconolactone <=> 3-Methylmuconolactone in the cytosol. 4-Carboxymethyl-4-methylbut-2-en-1,4-olide methylmutase, encoded by WP_001295318.1.

Carbon fixation pathways in prokaryotes
- 3-hydroxypropanoyl-CoA(4-) <=> H2O + acryloyl-CoA(4-) in the cytosol. 3-Hydroxypropionyl-CoA hydro-lyase, encoded by (BC70_RS02920 or BC70_RS10180) or (BC70_RS13495 or WP_001069467.1).

Glycine, serine and threonine metabolism
- 2-Aminobut-2-enoate + H2O <=> 2-Oxobutanoate + Ammonium in the cytosol. 2-Aminobut-2-enoate aminohydrolase (spontaneous), encoded by BC70_RS12965.

Atrazine degradation
- Biuret + H2O <=> Allophanate + Ammonium in the cytosol. biuret amidohydrolase, encoded by BC70_RS02715 or WP_000114984.1.
- Biuret + H2O + H+ <=> CO2 + Ammonium + Urea in the cytosol. Biuret amidohydrolase, encoded by WP_000114984.1 or BC70_RS02715.

Transport, extracellular
- Benzamide [extracellular space] <=> Benzamide [periplasm]. Benzamide diffusion extracellular to periplasm, no gene assigned.

C5-branched dibasic acid metabolism
- (3S)-Citryl-CoA <=> Acetyl-CoA + H+ + Oxaloacetate in the cytosol. (3S)-citryl-CoA oxaloacetate-lyase (acetyl-CoA-forming), encoded by BC70_RS17370 or WP_000478717.1.

Oxidative phosphorylation
- 2 Ferrocytochrome C + Hydrogen peroxide + 2 H+ => 2 Ferricytochrome c + 2 H2O in the cytosol. Cytochrome c peroxidase (EC 1.11.1.5), encoded by WP_000784815.1.
- H2O + Diphosphate => H+ + 2 phosphate in the cytosol. Inorganic Diphosphatase (EC 3.6.1.1), encoded by WP_000055075.1 or BC70_RS00980.

Steroid metabolism
- 25(S)-trihydroxycoprostanoyl-CoA + NAD+ <=> 3a,7a-Dihydroxy-5b-24-oxocholestanoyl-CoA + H+ + NADH in the cytosol. 3alpha,7alpha,24-trihydroxy-5beta-cholestanoyl-CoA oxidoreductase (NAD), encoded by BC70_RS02920 or BC70_RS10180.
- 11-deoxycorticosterone <=> 20-Hydroxy-3-oxopregn-4-en-21-al in the cytosol. 11-Deoxycorticosterone ketol-isomerase, encoded by BC70_RS07885 or WP_001033899.1.

Biosynthesis of siderophore group nonribosomal peptides
- H2O + Isochorismate => 2,3-Dihydro-2,3-dihydroxybenzoate + Pyruvate in the cytosol. isochorismatase (EC 3.3.2.1), encoded by BC70_RS20585 or WP_000891621.1.
- 2,3-Dihydro-2,3-dihydroxybenzoate + NAD+ <=> 2,3-Dihydroxybenzoate + H+ + NADH in the cytosol. 2,3-dihydro-2,3-dihydroxybenzoate dehydrogenase (EC 1.3.1.28), encoded by BC70_RS20580.

Polyketide sugar unit biosynthesis
- CDP-4-dehydro-3-6-dideoxy-D-glucose + H2O + NAD+ <=> CDP-4-dehydro-6-deoxy-D-glucose + H+ + NADH in the cytosol. CDP-4-dehydro-3,6-dideoxy-D-glucose:NAD+ 3-oxydoreductase, encoded by WP_000643340.1 or WP_000667043.1.
- CDP-4-dehydro-3-6-dideoxy-D-glucose + H2O + NADP+ <=> CDP-4-dehydro-6-deoxy-D-glucose + H+ + NADPH in the cytosol. CDP-4-dehydro-3,6-dideoxy-D-glucose:NADP+ 3-oxydoreductase, encoded by WP_000667043.1 or WP_000643340.1.

Nicotine degradation
- 2,3-Dimethylmalate <=> Propionate + Pyruvate in the cytosol. 2,3-Dimethylmalate pyruvate-lyase, encoded by WP_000640002.1.

Diterpenoid biosynthesis
- 2-Oxoglutarate + Gibberellin A9 + O2 <=> CO2 + Gibberellin A4 + Succinate in the cytosol. (Gibberellin-9),2-oxoglutarate:oxygen oxidoreductase (3beta-hydroxylating), encoded by WP_000004024.1.
- 2-Oxoglutarate + Gibberellin 20 + O2 => CO2 + Gibberellin 1 + Succinate in the cytosol. (Gibberellin-20),2-oxoglutarate:oxygen oxidoreductase (3beta-hydroxylating), encoded by WP_000004024.1.

Heparan sulfate degradation
- H2O + Lactulose => D-Fructose + D-Galactose in the cytosol. B-galactosidase (Lactulose), encoded by 1005430.3.3715_12.peg or 1005430.3.426_12.peg.

tRNA Charging
- L-Glutamyl-tRNA(Glu) + H+ + NADPH => L-Glutamate 1-semialdehyde + NADP+ + tRNA (Glu) in the cytosol. glutamyl-tRNA reductase (EC 1.2.1.70), encoded by BC70_RS16515 or WP_001299679.1.
- ATP + L-glutamate + tRNA (Glu) => AMP + L-Glutamyl-tRNA(Glu) + Diphosphate in the cytosol. Glutamyl-tRNA synthetase (EC 6.1.1.17), encoded by BC70_RS23475.

Glycosphingolipid metabolism
- gibberellin A1(1-) + H2O => GA2 + D-Galactose in the cytosol. Beta-Galactosidase (EC 3.2.1.23), encoded by WP_000177947.1 or BC70_RS21740.

Arachidonic acid metabolism
- 5(S)-HPETE(1-) + 2 Reduced glutathione => 5(S)-HETE + Oxidized glutathione + H2O in the cytosol. Glutathione Peroxidase (EC 1.11.1.9), encoded by WP_001154193.1 or BC70_RS14200.

Bile acid synthesis
- 3a,7a-Dihydroxy-5b-24-oxocholestanoyl-CoA + CoA => chenodeoxycholoyl coenzyme a + Propanoyl-CoA in the cytosol. Propanoyl Coenzyme A C-Acyltransferase cytosolic, encoded by WP_001301800.1 or BC70_RS21750.
- NAD+ + 5beta-cholestane-3alpha,7alpha,26-triol <=> H+ + NADH + 3alpha,7alpha-dihydroxy-5beta-cholestan-26-al in the cytosol. Alcohol Dehydrogenase Bile Acid Biosynthesis, encoded by BC70_RS15325 or BC70_RS00810 or BC70_RS16375 or BC70_RS04390 or BC70_RS21825.

Histone phosphorylation
- Protein serine <=> [Protein]-D-serine in the cytosol. [Protein]-L-serine epimerase, encoded by WP_000201819.1 or BC70_RS05870.
- ATP + Protein histidine => ADP + H+ + Protein N-pros-phosphohistidine in the cytosol. ATP:protein-L-histidine N(pi)-phosphotransferase, encoded by WP_000095707.1 or BC70_RS06635 or BC70_RS10385.

Limonene and pinene degradation
- cis-2-Methyl-5-isopropylhexa-2,5-dienal + H2O + NAD+ <=> cis-2-Methyl-5-isopropylhexa-2,5-dienoic acid + 2 H+ + NADH in the cytosol. cis-2-Methyl-5-isopropylhexa-2,5-dienal dehydrogenase, encoded by WP_000799956.1 or BC70_RS05235.
- H2O + NAD+ + trans-2-Methyl-5-isopropylhexa-2,5-dienal <=> 2 H+ + NADH + trans-2-Methyl-5-isopropylhexa-2,5-dienoic acid in the cytosol. trans-2-Methyl-5-isopropylhexa-2,5-dienal dehydrogenase, encoded by BC70_RS05235 or WP_000799956.1.

D-Arginine and D-ornithine metabolism
- Ornithine <=> D-ornithinium(1+) in the cytosol. Ornithine racemase, encoded by BC70_RS02920 or BC70_RS10180.

Cyanoamino acid metabolism
- (Z)-Phenylacetaldehyde oxime <=> Benzyl cyanide + H2O in the cytosol. (Z)-phenylacetaldehyde-oxime hydro-lyase, encoded by BC70_RS01795 or BC70_RS16640.

CoA catabolism
- H2O + pantetheine => cysteaminium + (R)-Pantothenate in the cytosol. (R)-Pantetheine Amidohydrolase (EC 3.5.1.92), encoded by BC70_RS14040 or WP_000368529.1.
- N-[(R)-pantothenoyl]-L-cysteinate + ATP <=> N-((R)-4-Phosphopantothenoyl)-L-cysteine + ADP + H+ in the cytosol. ATP:Pantothenate 4-Phosphotransferase (EC 2.7.1.33), encoded by BC70_RS22565.

Lipoate metabolism
- ATP + Lipoate <=> lipoyl-AMP(1-) + Diphosphate in the cytosol. RE1944 (EC 2.3.1.65), encoded by BC70_RS00315.

Isoquinoline alkaloid biosynthesis
- 1,2-Dehydroreticulinium + NADPH <=> NADP+ + (R)-Reticuline in the cytosol. (R)-reticuline:NADP+ oxidoreductase, encoded by BC70_RS23645 or WP_001143832.1.
- S-Adenosyl-L-methionine + Phospholipid olefinic fatty acid <=> S-Adenosyl-L-homocysteine + H+ + Phospholipid methylene fatty acid in the cytosol. S-Adenosyl-L-methionine:unsaturated-phospholipid methyltransferase, encoded by BC70_RS02975.

Carbon fixation in photosynthetic organisms
- H2O + Sedoheptulose 1,7-bisphosphate => phosphate + Sedoheptulose 7-phosphate in the cytosol. Sedoheptulose 1,7-bisphosphate 1-phosphohydrolase, encoded by BC70_RS12060.

Selenoamino acid metabolism
- H2O + Se-Adenosylselenohomocysteine => Adenosine + Selenohomocysteine in the cytosol. Se-Adenosylselenohomocysteine Hydrolase (EC 3.3.1.1), encoded by WP_000891621.1.
- ATP + H2O + Selenide => AMP + phosphate + Selenophosphate in the cytosol. Selenophosphate Synthase (EC 2.7.9.3), encoded by BC70_RS13940 or (WP_001302096.1 or WP_000371930.1).